Pathway: One carbon pool by folate - Dehalococcoides mccartyi 195
KEGG pathway det00670
Organism: Dehalococcoides mccartyi 195 (Prokaryotes > Bacteria > Chloroflexota > Dehalococcoides)
The steps and any description are KEGG's general ones. This genome's genes are matched to them by orthology.
Class: Metabolism > Metabolism of cofactors and vitamins

## C1-unit interconversion, prokaryotes (module M00140, complete in this genome)
1) Tetrahydrofolate <=> 5,10-Methylenetetrahydrofolate. 5,10-Methylenetetrahydrofolate + Glycine + H2O <=> Tetrahydrofolate + L-Serine (R00945, EC 2.1.2.1). Catalysed by glycine hydroxymethyltransferase: glyA (DET0436).
2) 5,10-Methylenetetrahydrofolate <=> 5,10-Methenyltetrahydrofolate. 5,10-Methylenetetrahydrofolate + NADP+ <=> 5,10-Methenyltetrahydrofolate + NADPH (R01220, EC 1.5.1.5). Catalysed by methylenetetrahydrofolate dehydrogenase (NADP+) / methenyltetrahydrofolate cyclohydrolase: folD-1 (DET0668), folD-2 (DET0702).
3) 5,10-Methenyltetrahydrofolate <=> 10-Formyltetrahydrofolate. 5,10-Methenyltetrahydrofolate + H2O <=> 10-Formyltetrahydrofolate + H+ (R01655, EC 3.5.4.9). Catalysed by methylenetetrahydrofolate dehydrogenase (NADP+) / methenyltetrahydrofolate cyclohydrolase: folD-1, folD-2.
4) 10-Formyltetrahydrofolate <=> Tetrahydrofolate. Tetrahydrofolate + Formate + ATP <=> ADP + Orthophosphate + 10-Formyltetrahydrofolate (R00943, EC 6.3.4.3). Catalysed by formate--tetrahydrofolate ligase: fhs-1 (DET0671), fhs-2 (DET0705).

## Methionine degradation (module M00035, partly present)
1) L-Methionine => S-Adenosyl-L-methionine. Orthophosphate + Diphosphate + S-Adenosyl-L-methionine <=> ATP + L-Methionine + H2O (R00177, EC 2.5.1.6). Catalysed by S-adenosylmethionine synthetase: metK-1 (DET0067), metK-2 (DET0512).
2) S-Adenosyl-L-methionine => S-Adenosyl-L-homocysteine. Reaction R04858. No gene is listed for this step.
3) S-Adenosyl-L-homocysteine => L-Homocysteine. S-Adenosyl-L-homocysteine + H2O <=> Adenosine + L-Homocysteine (R00192, EC 3.13.2.1). Catalysed by adenosylhomocysteinase: ahcY (DET0513).
4) L-Serine + L-Homocysteine => L-Cystathionine. Reaction R01290. No gene is listed for this step.

## Further reactions
* 5,10-Methylenetetrahydrofolate <=> Dihydrofolate. dUMP + 5,10-Methylenetetrahydrofolate <=> Dihydrofolate + dTMP (R02101, EC 2.1.1.45). Catalysed by thymidylate synthase: DET0819.
* 5,10-Methylenetetrahydrofolate <=> Tetrahydrofolate. 5,10-Methylenetetrahydrofolate + dUMP + NADPH + H+ <=> Tetrahydrofolate + dTMP + NADP+ (R06613, EC 2.1.1.148). Catalysed by thymidylate synthase (FAD): thyX (DET1489).
* 5,10-Methenyltetrahydrofolate => Tetrahydrofolate. 5'-Phosphoribosylglycinamide + 5,10-Methenyltetrahydrofolate + H2O <=> 5'-Phosphoribosyl-N-formylglycinamide + Tetrahydrofolate (R04326, EC 2.1.2.2). Catalysed by phosphoribosylglycinamide formyltransferase 1: DET0712.
* 10-Formyltetrahydrofolate => Tetrahydrofolate. 10-Formyltetrahydrofolate + H2O <=> Formate + Tetrahydrofolate (R00944, EC 3.5.1.10). Catalysed by formyltetrahydrofolate deformylase: purU (DET1237).
* 10-Formyltetrahydrofolate <=> Tetrahydrofolate. 10-Formyltetrahydrofolate + 5'-Phosphoribosylglycinamide <=> Tetrahydrofolate + 5'-Phosphoribosyl-N-formylglycinamide (R04325, EC 2.1.2.2). Catalysed by phosphoribosylglycinamide formyltransferase 1: DET0712.
* 10-Formyltetrahydrofolate <=> Tetrahydrofolate. 10-Formyltetrahydrofolate + 1-(5'-Phosphoribosyl)-5-amino-4-imidazolecarboxamide <=> Tetrahydrofolate + 1-(5'-Phosphoribosyl)-5-formamido-4-imidazolecarboxamide (R04560, EC 2.1.2.3). Catalysed by phosphoribosylaminoimidazolecarboxamide formyltransferase / IMP cyclohydrolase: purH (DET1417).

## Modules complete in this genome
* C1-unit interconversion, prokaryotes (M00140)
